Thiamine metabolism in Shigella dysenteriae 225 75
Subsystem of AGORA2 Shigella dysenteriae 225 75, a genome-scale metabolic model of Shigella dysenteriae 225 75, version 2.01. It holds 13 reactions and 13 genes.

reaction | equation | compartment | EC | gene rule | PMID
AHMMPS: 4-amino-5-hydroxymethyl-2-methylpyrimidine synthetase | 5-amino-1-(5-phospho-D-ribosyl)imidazole + H2O → 4-Amino-5-hydroxymethyl-2-methylpyrimidine + glycolaldehyde + 0.5 O2 + phosphate | cytosol | - | BD80_RS04160 | -
HMPK1: hydroxymethylpyrimidine kinase (ATP) | 4-Amino-5-hydroxymethyl-2-methylpyrimidine + ATP → 4-Amino-2-methyl-5-phosphomethylpyrimidine + ADP + H+ | cytosol | 2.7.1.49 | BD80_RS11340 | -
PMPK: phosphomethylpyrimidine kinase | 4-Amino-2-methyl-5-phosphomethylpyrimidine + ATP → 2-Methyl-4-amino-5-hydroxymethylpyrimidine diphosphate + ADP | cytosol | 2.7.4.7 | 766143.3.2583_18.peg | -
TMPPP: thiamine-phosphate diphosphorylase | 2-Methyl-4-amino-5-hydroxymethylpyrimidine diphosphate + 4-Methyl-5-(2-phosphoethyl)-thiazole + H+ → Diphosphate + Thiamin monophosphate | cytosol | 2.5.1.3 | BD80_RS04155 | -
TMPK: thiamine-phosphate kinase | ATP + Thiamin monophosphate → ADP + Thiamine diphosphate | cytosol | 2.7.4.16 | BD80_RS19495 | -
TMPPP_1: Thiamine-phosphate diphosphorylase | 2-Methyl-4-amino-5-hydroxymethylpyrimidine diphosphate + 4-Methyl-5-[2-(phosphonooxy)ethyl]-1,3-thiazole-2-carboxylate + 2 H+ ⇌ CO2 + Diphosphate + Thiamin monophosphate | cytosol | - | 766143.3.4302_5.peg | -
AMPMS2: 4-amino-2-methyl-5-phosphomethylpyrimidine synthetase | 5-amino-1-(5-phospho-D-ribosyl)imidazole + H2O + NAD+ → 4-Amino-2-methyl-5-phosphomethylpyrimidine + 2 Formate + 3 H+ + NADH | cytosol | - | - | -
AMPMS3: 4-amino-2-methyl-5-phosphomethylpyrimidine synthetase | 5-amino-1-(5-phospho-D-ribosyl)imidazole + S-Adenosyl-L-methionine → 4-Amino-2-methyl-5-phosphomethylpyrimidine + carbon monoxide + 5-Deoxyadenosine + Formate + 2 H+ + L-methionine | cytosol | - | 766143.3.4301_16.peg | -
HETZK: hydroxyethylthiazole kinase | 4-Methyl-5-(2-hydroxyethyl)-thiazole + ATP → 4-Methyl-5-(2-phosphoethyl)-thiazole + ADP + H+ | cytosol | 2.7.1.50 | BD80_RS11335 | -
THII: tRNA uracil 4-sulfurtransferase | Adenylyl-[ThiS protein] + S-sulfanylcysteine-[IscS protein] + NADPH ⇌ AMP + HS-[IscS protein] + NADP+ + Thiocarboxy-[ThiS protein] | cytosol | - | 766143.3.495_21.peg | -
DXYTST: Thiazole synthase | 1-deoxy-D-xylulose 5-phosphate + Iminoglycine + Thiocarboxy-[ThiS protein] ⇌ 2-[(2R,5Z)-2-Carboxy-4-methylthiazol-5(2H)-ylidene]ethyl phosphate + 2 H2O + H+ + [ThiS protein] | cytosol | - | 766143.3.4306.peg | -
THZPSN: thiazole phosphate synthesis | ATP + L-cysteine + 1-deoxy-D-xylulose 5-phosphate + L-tyrosine → 4-Hydroxy-benzyl alcohol + 4-Methyl-5-(2-phosphoethyl)-thiazole + L-alanine + AMP + CO2 + H2O + H+ + Diphosphate | cytosol | - | BD80_RS04150 and unknown genes and BD80_RS04145 | -
TMK: thiamine kinase | ATP + Thiamin → ADP + H+ + Thiamin monophosphate | cytosol | 2.7.1.89 | BD80_RS12485 | -